One subsystem of Lactobacillus reuteri strain 105i (Tjmoutinho/Lactobacillus), a genome-scale metabolic model of Limosilactobacillus reuteri: 91 reactions and 61 genes.
The model file names no subsystems; reactions are grouped by the subsystem or pathway that their identifiers have in BiGG, VMH, KEGG or MetaCyc, so a group may be only a fragment of its pathway.

reaction | equation | compartment | EC | gene rule | PMID
Urea transport via facilitate diffusion | Urea [extracellular] ⇌ Urea [cytosol] | several | - | 1598_._341_._peg_._1441 | -
hydrogenase (ubiquinone-8: 2 protons) | 2 H+ [cytosol] + H2 [cytosol] + Ubiquinone-8 [cytosol] → 2 H+ [extracellular] + Ubiquinol-8 [cytosol] | several | 1.18.99.1 | 1598_._341_._peg_._710 | -
L-methionine R-oxide transport via ABC system | H2O [cytosol] + ATP [cytosol] + L-methionine R-oxide [extracellular] → ADP [cytosol] + Phosphate [cytosol] + H+ [cytosol] + L-methionine R-oxide [cytosol] | several | - | (1598_._341_._peg_._369 or 1598_._341_._peg_._394 or 1598_._341_._peg_._479) and 1598_._341_._peg_._396 | -
Lead (Pb+2) ABC transporter | H2O [cytosol] + ATP [cytosol] + Pb [cytosol] → ADP [cytosol] + Phosphate [cytosol] + H+ [cytosol] + Pb [extracellular] | several | - | 1598_._341_._peg_._1824 or 1598_._341_._peg_._410 or 1598_._341_._peg_._779 | -
glycine transport in/out via proton symport | Glycine [extracellular] + H+ [extracellular] ⇌ Glycine [cytosol] + H+ [cytosol] | several | 2.A.3.1.- | 1598_._341_._peg_._1132 or 1598_._341_._peg_._179 | -
salicin transport via PEP:Pyr PTS | Phosphoenolpyruvate [cytosol] + Salicin [extracellular] ⇌ Pyruvate [cytosol] + Salicin-6P [cytosol] | several | - | 1598_._341_._peg_._1417 or 1598_._341_._peg_._758 | -
D-glucosamine transport via PEP:Pyr PTS | Phosphoenolpyruvate [cytosol] + GLUM [extracellular] ⇌ Pyruvate [cytosol] + D-Glucosamine phosphate [cytosol] | several | - | 1598_._341_._peg_._1417 or 1598_._341_._peg_._758 | -
D-fructose transport via PEP:Pyr PTS | Phosphoenolpyruvate [cytosol] + D-Fructose [extracellular] ⇌ Pyruvate [cytosol] + D-fructose-1-phosphate [cytosol] | several | - | 1598_._341_._peg_._1417 or 1598_._341_._peg_._758 | -
mannitol transport via PEP:Pyr PTS | Phosphoenolpyruvate [cytosol] + D-Mannitol [extracellular] ⇌ Pyruvate [cytosol] + D-mannitol-1-phosphate [cytosol] | several | - | 1598_._341_._peg_._1417 or 1598_._341_._peg_._758 | -
maltose transport via PEP:Pyr PTS | Phosphoenolpyruvate [cytosol] + Maltose [extracellular] ⇌ Pyruvate [cytosol] + maltose-6-phosphate [cytosol] | several | - | 1598_._341_._peg_._1417 or 1598_._341_._peg_._758 | -
sucrose transport via PEP:Pyr PTS | Phosphoenolpyruvate [cytosol] + Sucrose [extracellular] ⇌ Pyruvate [cytosol] + 6-Phosphosucrose [cytosol] | several | - | 1598_._341_._peg_._1417 or 1598_._341_._peg_._758 | -
Galactitol transport via PEP:Pyr PTS | Phosphoenolpyruvate [cytosol] + Dulcose [extracellular] ⇌ Pyruvate [cytosol] + Galactitol 1-phosphate [cytosol] | several | - | (1598_._341_._peg_._1417 or 1598_._341_._peg_._758) and 1598_._341_._peg_._1312 | -
N-Acetyl-D-glucosamine transport via PEP:Pyr PTS | Phosphoenolpyruvate [cytosol] + N-Acetyl-D-glucosamine [extracellular] ⇌ Pyruvate [cytosol] + N-Acetyl-D-glucosamine 6-phosphate [cytosol] | several | - | 1598_._341_._peg_._1417 or 1598_._341_._peg_._758 | -
arbutin transport via PEP:Pyr PTS | Phosphoenolpyruvate [cytosol] + Ursin [extracellular] ⇌ Pyruvate [cytosol] + Arbutin-6P [cytosol] | several | - | 1598_._341_._peg_._1417 or 1598_._341_._peg_._758 | -
D-sorbitol transport via PEP:Pyr PTS | Phosphoenolpyruvate [cytosol] + Sorbitol [extracellular] ⇌ Pyruvate [cytosol] + Sorbitol 6-phosphate [cytosol] | several | - | 1598_._341_._peg_._1417 or 1598_._341_._peg_._758 | -
D-mannose transport via PEP:Pyr PTS | Phosphoenolpyruvate [cytosol] + D-Mannose [extracellular] ⇌ Pyruvate [cytosol] + D-mannose-6-phosphate [cytosol] | several | - | 1598_._341_._peg_._1417 or 1598_._341_._peg_._758 | -
D-glucose transport via PEP:Pyr PTS | D-Glucose [extracellular] + Phosphoenolpyruvate [cytosol] ⇌ Pyruvate [cytosol] + D-glucose-6-phosphate [cytosol] | several | - | 1598_._341_._peg_._1417 or 1598_._341_._peg_._758 | -
trehalose transport via PEP:Pyr PTS | Phosphoenolpyruvate [cytosol] + TRHL [extracellular] ⇌ Pyruvate [cytosol] + Trehalose 6-phosphate [cytosol] | several | - | 1598_._341_._peg_._1417 or 1598_._341_._peg_._758 | -
cellobiose transport via PEP:Pyr PTS | Phosphoenolpyruvate [cytosol] + CELB [extracellular] ⇌ Pyruvate [cytosol] + cellobiose 6-phoshate [cytosol] | several | - | 1598_._341_._peg_._471 | -
Cadmium-translocating P-type ATPase | H2O [cytosol] + ATP [cytosol] + Cd2+ [cytosol] → ADP [cytosol] + Phosphate [cytosol] + H+ [cytosol] + Cd2+ [extracellular] | several | 3.6.3.3, 3.6.3.46, 3.A.3.-.- | 1598_._341_._peg_._1824 or 1598_._341_._peg_._410 or 1598_._341_._peg_._779 | -
H2Ot5 | H2O [cytosol] → H2O [extracellular] | several | - | - | -
Na+/glutamate symport | L-Glutamate [extracellular] + Na+ [extracellular] ⇌ L-Glutamate [cytosol] + Na+ [cytosol] | several | - | 1598_._341_._peg_._1273 | -
4-aminobutyrate/glutamate antiport | L-Glutamate [extracellular] + GABA [cytosol] ⇌ L-Glutamate [cytosol] + GABA [extracellular] | several | - | 1598_._341_._peg_._716 or 1598_._341_._peg_._718 | -
glycerol-3-phosphate transport in via proton symport | H+ [extracellular] + Glycerol-3-phosphate [extracellular] ⇌ H+ [cytosol] + Glycerol-3-phosphate [cytosol] | several | - | 1598_._341_._peg_._834 | -
L-arabinose transport via proton symport | H+ [extracellular] + L-Arabinose [extracellular] ⇌ H+ [cytosol] + L-Arabinose [cytosol] | several | - | 1598_._341_._peg_._737 | -
D-gluconate transport via proton symport, reversible | H+ [extracellular] + GLCN [extracellular] ⇌ H+ [cytosol] + GLCN [cytosol] | several | - | 1598_._341_._peg_._15 | -
Ammonia transport via diffusion | NH3 [extracellular] ⇌ NH3 [cytosol] | several | - | 1598_._341_._peg_._1440 | -
arginine/ornithine antiporter | L-Arginine [extracellular] + Ornithine [cytosol] ⇌ L-Arginine [cytosol] + Ornithine [extracellular] | several | - | 1598_._341_._peg_._1059 or 1598_._341_._peg_._1209 or 1598_._341_._peg_._1760 or 1598_._341_._peg_._768 or 1598_._341_._peg_._769 | -
iron (II) transport via ABC system | H2O [cytosol] + ATP [cytosol] + Fe2+ [extracellular] → ADP [cytosol] + Phosphate [cytosol] + H+ [cytosol] + Fe2+ [cytosol] | several | - | 1598_._341_._peg_._2105 | -
phosphate-transporting ATPase | H2O [cytosol] + ATP [cytosol] + Phosphate [extracellular] ⇌ ADP [cytosol] + 2 Phosphate [cytosol] + H+ [cytosol] | several | 3.6.3.27, 3.A.1.7.-, 7.3.2.1 | 1598_._341_._peg_._1455 and 1598_._341_._peg_._1456 and 1598_._341_._peg_._1457 and 1598_._341_._peg_._1458 | -
nonpolar-amino-acid-transporting ATPase | H2O [cytosol] + ATP [cytosol] + L-Methionine [extracellular] → ADP [cytosol] + Phosphate [cytosol] + L-Methionine [cytosol] + H+ [cytosol] | several | 3.6.3.22 | (1598_._341_._peg_._369 or 1598_._341_._peg_._394 or 1598_._341_._peg_._479) and 1598_._341_._peg_._396 | -
cytochrome oxidase bo3 (ubiquinol-8: 2.5 protons) | 0.5 O2 [cytosol] + 2.5 H+ [cytosol] + Ubiquinol-8 [cytosol] → H2O [cytosol] + 2.5 H+ [extracellular] + Ubiquinone-8 [cytosol] | several | - | 1598_._341_._peg_._709 and 1598_._341_._peg_._710 | -
zinc transport via ABC system | H2O [cytosol] + ATP [cytosol] + Zn2+ [extracellular] → ADP [cytosol] + Phosphate [cytosol] + Zn2+ [cytosol] + H+ [cytosol] | several | 3.A.1.15.-, 7.2.2.s | 1598_._341_._peg_._457 | -
NADH dehydrogenase (demethylmenaquinone-8 & 2.8 protons) | NADH [cytosol] + 3.8 H+ [cytosol] + 2-Demethylmenaquinone 8 [cytosol] ⇌ NAD [cytosol] + 2.8 H+ [extracellular] + 2-Demethylmenaquinol 8 [cytosol] | several | 1.6.5.3 | 1598_._341_._peg_._588 or 1598_._341_._peg_._589 | -
D-serine transport via proton symport | H+ [extracellular] + D-Serine [extracellular] ⇌ H+ [cytosol] + D-Serine [cytosol] | several | 2.A.3.1.- | 1598_._341_._peg_._1132 or 1598_._341_._peg_._179 | -
SERt2 | L-Serine [extracellular] + H+ [extracellular] ⇌ L-Serine [cytosol] + H+ [cytosol] | several | 2.A.42.-.- | 1598_._341_._peg_._1132 or 1598_._341_._peg_._179 | -
D-xylose transport in via proton symport | H+ [extracellular] + Xylose [extracellular] ⇌ H+ [cytosol] + Xylose [cytosol] | several | - | 1598_._341_._peg_._737 or 1598_._341_._peg_._792 or 1598_._341_._peg_._794 | -
D-methionine transport via ABC system | H2O [cytosol] + ATP [cytosol] + D-Methionine [extracellular] → ADP [cytosol] + Phosphate [cytosol] + H+ [cytosol] + D-Methionine [cytosol] | several | 7.4.2.j | (1598_._341_._peg_._369 or 1598_._341_._peg_._394 or 1598_._341_._peg_._479) and 1598_._341_._peg_._396 | -
Xanthine ion-coupled transport | H+ [extracellular] + XAN [extracellular] ⇌ H+ [cytosol] + XAN [cytosol] | several | 2.A.40.-.- | 1598_._341_._peg_._1211 | -
NADH dehydrogenase (ubiquinone-8 & 3.5 protons) | NADH [cytosol] + 4.5 H+ [cytosol] + Ubiquinone-8 [cytosol] ⇌ NAD [cytosol] + 3.5 H+ [extracellular] + Ubiquinol-8 [cytosol] | several | 1.6.5.3 | 1598_._341_._peg_._588 or 1598_._341_._peg_._589 | -
riboflavin transport in via proton symport | H+ [extracellular] + Riboflavin [extracellular] ⇌ H+ [cytosol] + Riboflavin [cytosol] | several | - | 1598_._341_._peg_._52 | -
D-alanine transport via proton symport | H+ [extracellular] + D-Alanine [extracellular] ⇌ H+ [cytosol] + D-Alanine [cytosol] | several | 2.A.3.1.- | (1598_._341_._peg_._1132 or 1598_._341_._peg_._179) or (1598_._341_._peg_._1132 or 1598_._341_._peg_._179) | -
D-galactose transport in via proton symport | H+ [extracellular] + Galactose [extracellular] ⇌ H+ [cytosol] + Galactose [cytosol] | several | - | 1598_._341_._peg_._737 or 1598_._341_._peg_._812 | -
Na+/malate symporter | L-Malate [extracellular] + Na+ [extracellular] ⇌ L-Malate [cytosol] + Na+ [cytosol] | several | - | 1598_._341_._peg_._544 | -
Maltose permease MAL31 | H+ [extracellular] + L-Malate [extracellular] ⇌ H+ [cytosol] + L-Malate [cytosol] | several | 2.A.56.-.- | 1598_._341_._peg_._544 | -
L-lysine reversible transport via proton symport | L-Lysine [extracellular] + H+ [extracellular] ⇌ L-Lysine [cytosol] + H+ [cytosol] | several | - | 1598_._341_._peg_._1123 | -
ATP phosphohydrolase (ferric-ion-transporting) | H2O [cytosol] + ATP [cytosol] + fe3 [extracellular] → ADP [cytosol] + Phosphate [cytosol] + H+ [cytosol] + fe3 [cytosol] | several | 3.6.3.30, 7.2.2.e | - | -
Proton sodium antiport | H+ [cytosol] + Na+ [extracellular] ⇌ H+ [extracellular] + Na+ [cytosol] | several | - | 1598_._341_._peg_._439 or 1598_._341_._peg_._1320 or (1598_._341_._peg_._1320 and 1598_._341_._peg_._424) | -
manganese transport in via proton symport | Mn2+ [extracellular] + H+ [extracellular] → Mn2+ [cytosol] + H+ [cytosol] | several | 2.A.55.-.- | 1598_._341_._peg_._1070 or 1598_._341_._peg_._1182 | -
cobalt transport in/out via permease (no H+) | Co2+ [cytosol] ⇌ Co2+ [extracellular] | several | - | 1598_._341_._peg_._1213 | -
Nitrate reductase (Ubiquinol-8) | 2 H+ [cytosol] + Nitrate [cytosol] + Ubiquinol-8 [cytosol] → H2O [cytosol] + 2 H+ [extracellular] + Nitrite [cytosol] + Ubiquinone-8 [cytosol] | several | 1.7.99.4 | 1598_._341_._peg_._1084 and 1598_._341_._peg_._1085 and 1598_._341_._peg_._1086 and 1598_._341_._peg_._1087 | -
Nitrate reductase (Menaquinol-8) | 2 H+ [cytosol] + Nitrate [cytosol] + Menaquinol 8 [cytosol] ⇌ H2O [cytosol] + 2 H+ [extracellular] + Nitrite [cytosol] + Menaquinone 8 [cytosol] | several | - | 1598_._341_._peg_._1084 and 1598_._341_._peg_._1085 and 1598_._341_._peg_._1086 and 1598_._341_._peg_._1087 | -
NADH dehydrogenase (menaquinone-8 & 2 protons) | NADH [cytosol] + 3 H+ [cytosol] + Menaquinone 8 [cytosol] → NAD [cytosol] + 2 H+ [extracellular] + Menaquinol 8 [cytosol] | several | 1.6.5.3 | 1598_._341_._peg_._588 or 1598_._341_._peg_._589 | -
cytochrome oxidase bd (menaquinol-8: 2 protons) | 0.5 O2 [cytosol] + 2 H+ [cytosol] + Menaquinol 8 [cytosol] → H2O [cytosol] + 2 H+ [extracellular] + Menaquinone 8 [cytosol] | several | - | 1598_._341_._peg_._710 or 1598_._341_._peg_._709 | -
L-methionine S-oxide transport via ABC system | H2O [cytosol] + ATP [cytosol] + L-Methionine S-oxide [extracellular] → ADP [cytosol] + Phosphate [cytosol] + H+ [cytosol] + L-Methionine S-oxide [cytosol] | several | - | (1598_._341_._peg_._369 or 1598_._341_._peg_._394 or 1598_._341_._peg_._479) and 1598_._341_._peg_._396 | -
chlorideion transport out via diffusion | Cl- [cytosol] ⇌ Cl- [extracellular] | several | - | 1598_._341_._peg_._1049 | -
Transport of a-ketoglutarate, extracellular | 2-Oxoglutarate [extracellular] + H+ [extracellular] ⇌ 2-Oxoglutarate [cytosol] + H+ [cytosol] | several | 2.A.1.6.- | 1598_._341_._peg_._544 | -
Mercury (Hg+2) ABC transporter | H2O [cytosol] + ATP [cytosol] + Hg2+ [cytosol] → ADP [cytosol] + Phosphate [cytosol] + H+ [cytosol] + Hg2+ [extracellular] | several | - | 1598_._341_._peg_._1824 or 1598_._341_._peg_._410 or 1598_._341_._peg_._779 | -
Hypoxanthine ion-coupled transport | H+ [extracellular] + HYXN [extracellular] ⇌ H+ [cytosol] + HYXN [cytosol] | several | - | 1598_._341_._peg_._720 | -
Biotin ABC transporter | H2O [cytosol] + ATP [cytosol] + BIOT [extracellular] → ADP [cytosol] + Phosphate [cytosol] + H+ [cytosol] + BIOT [cytosol] | several | - | 1598_._341_._peg_._76 | -
O2 transport via diffusion | O2 [extracellular] ⇌ O2 [cytosol] | several | - | - | -
Uracil permease | H+ [extracellular] + Uracil [extracellular] ⇌ H+ [cytosol] + Uracil [cytosol] | several | 2.A.40.-.- | 1598_._341_._peg_._755 | -
ATP phosphohydrolase (polar-amino-acid-importing) | H2O [cytosol] + ATP [cytosol] + L-Glutamine [extracellular] → ADP [cytosol] + Phosphate [cytosol] + L-Glutamine [cytosol] + H+ [cytosol] | several | 3.6.3.21, 7.4.2.1 | 1598_._341_._peg_._526 | -
Potassium uptake | K+ [extracellular] ⇌ K+ [cytosol] | several | 1.A.1.-.- | 1598_._341_._peg_._669 | -
thiamine transport via ABC system | H2O [cytosol] + ATP [cytosol] + Thiamin [extracellular] → ADP [cytosol] + Phosphate [cytosol] + H+ [cytosol] + Thiamin [cytosol] | several | 7.6.2.p | 1598_._341_._peg_._1322 and 1598_._341_._peg_._1323 | -
CO2 transporter via diffusion | CO2 [extracellular] ⇌ CO2 [cytosol] | several | - | - | -
L-valine transport in via proton symport | H+ [extracellular] + L-Valine [extracellular] → H+ [cytosol] + L-Valine [cytosol] | several | - | - | -
Octadecanoate transport via proton symport | H+ [extracellular] + ocdca [extracellular] → H+ [cytosol] + ocdca [cytosol] | several | - | - | -
S-Adenosyl-L-homocysteine transporter | S-Ribosylhomocysteine [extracellular] → S-Ribosylhomocysteine [cytosol] | several | - | - | -
L-tryptophan transport in via proton symport | L-Tryptophan [extracellular] + H+ [extracellular] → L-Tryptophan [cytosol] + H+ [cytosol] | several | 2.A.3.1.- | - | -
Heme transport via ABC system | H2O [cytosol] + ATP [cytosol] + Heme [extracellular] → ADP [cytosol] + Phosphate [cytosol] + Heme [cytosol] + H+ [cytosol] | several | - | - | -
TYRt6 | H+ [extracellular] + L-Tyrosine [extracellular] → H+ [cytosol] + L-Tyrosine [cytosol] | several | 2.A.3.1.- | - | -
NADP transporter | NADP [extracellular] → NADP [cytosol] | several | - | - | -
sulfate transport in via proton symport | Sulfate [extracellular] + H+ [extracellular] → Sulfate [cytosol] + H+ [cytosol] | several | 2.A.53.-.- | - | -
propionate transport via diffusion | Propionate [extracellular] → Propionate [cytosol] | several | - | - | -
Guanosine ion-coupled transport | H+ [extracellular] + Guanosine [extracellular] → H+ [cytosol] + Guanosine [cytosol] | several | - | - | -
CoA transporter | CoA [extracellular] → CoA [cytosol] | several | - | - | -
ATP phosphohydrolase (polar-amino-acid-importing) | H2O [cytosol] + ATP [cytosol] + L-Histidine [extracellular] → ADP [cytosol] + Phosphate [cytosol] + H+ [cytosol] + L-Histidine [cytosol] | several | 3.6.3.21 | - | -
folate transport via proton simport | H+ [extracellular] + Folate [extracellular] → H+ [cytosol] + Folate [cytosol] | several | - | - | -
chorismate transport in/out via proton symport | H+ [extracellular] + Chorismate [extracellular] → H+ [cytosol] + Chorismate [cytosol] | several | - | - | -
nonpolar-amino-acid-transporting ATPase | H2O [cytosol] + ATP [cytosol] + L-Leucine [extracellular] → ADP [cytosol] + Phosphate [cytosol] + H+ [cytosol] + L-Leucine [cytosol] | several | 3.6.3.22 | - | -
4-Hydroxybenzoate transport via proton symport | H+ [extracellular] + 4-Hydroxybenzoate [extracellular] → H+ [cytosol] + 4-Hydroxybenzoate [cytosol] | several | - | - | -
Branched chain amino acid:H+ symporter (Isoleucine) | H+ [extracellular] + L-Isoleucine [extracellular] → H+ [cytosol] + L-Isoleucine [cytosol] | several | - | - | -
spermidine transport via ABC system | H2O [cytosol] + ATP [cytosol] + Spermidine [extracellular] → ADP [cytosol] + Phosphate [cytosol] + H+ [cytosol] + Spermidine [cytosol] | several | 3.6.3.31 | - | -
oligopeptide-transporting ATPase | H2O [cytosol] + ATP [cytosol] + Ala-Leu [extracellular] → ADP [cytosol] + Phosphate [cytosol] + H+ [cytosol] + Ala-Leu [cytosol] | several | 3.6.3.23, 3.A.1.5.- | - | -
calcium transport in/out via proton antiporter | Ca2+ [extracellular] + H+ [cytosol] → Ca2+ [cytosol] + H+ [extracellular] | several | 2.A.19.-.- | - | -
PHEt6 | L-Phenylalanine [extracellular] + H+ [extracellular] → L-Phenylalanine [cytosol] + H+ [cytosol] | several | 2.A.3.1.- | - | -
Copper transport via ABC system | H2O [cytosol] + ATP [cytosol] + Cu2+ [extracellular] → ADP [cytosol] + Phosphate [cytosol] + Cu2+ [cytosol] + H+ [cytosol] | several | - | 1598_._341_._peg_._1824 or 1598_._341_._peg_._410 or 1598_._341_._peg_._779 | -
Copper-transporting ATPase | H2O [cytosol] + ATP [cytosol] + Cu2+ [cytosol] → ADP [cytosol] + Phosphate [cytosol] + Cu2+ [extracellular] + H+ [cytosol] | several | 3.6.3.-, 3.6.3.4, 3.A.3.-.- | 1598_._341_._peg_._1824 or 1598_._341_._peg_._410 or 1598_._341_._peg_._779 | -
Mg2+-importing ATPase | H2O [cytosol] + ATP [cytosol] + Mg [extracellular] → ADP [cytosol] + Phosphate [cytosol] + H+ [cytosol] + Mg [cytosol] | several | 3.6.3.2, 7.2.2.m | - | -
magnesium transport in/out via permease (no H+) | Mg [cytosol] ⇌ Mg [extracellular] | several | 1.A.35.-.- | 1598_._341_._peg_._1213 | -

Subsystem: Transport